Biosynthesis of siderophore group nonribosomal peptides - Azotobacter vinelandii CA6
KEGG pathway avd01053
Organism: Azotobacter vinelandii CA6 (Prokaryotes > Bacteria > other Gammaproteobacteria > Azotobacter)
Projected from a reference pathway through KEGG orthologs, so not all of it need apply to this organism.
Class: Metabolism > Metabolism of terpenoids and polyketides

[Reactions]
Chorismate <=> Isochorismate (R01717, EC 5.4.4.2). Catalysed by isochorismate synthase: csbC (AvCA6_21220).
Isochorismate => (2S,3S)-2,3-Dihydro-2,3-dihydroxybenzoate. Isochorismate + H2O <=> (2S,3S)-2,3-Dihydro-2,3-dihydroxybenzoate + Pyruvate (R03037, EC 3.3.2.1). Catalysed by bifunctional isochorismate lyase / aryl carrier protein: entB (AvCA6_21200).
(2S,3S)-2,3-Dihydro-2,3-dihydroxybenzoate => 2,3-Dihydroxybenzoate. (2S,3S)-2,3-Dihydro-2,3-dihydroxybenzoate + NAD+ <=> 2,3-Dihydroxybenzoate + NADH + H+ (R01505, EC 1.3.1.28). Catalysed by 2,3-dihydro-2,3-dihydroxybenzoate dehydrogenase: entA (AvCA6_21180).
2,3-Dihydroxybenzoate => Enterochelin. 6 ATP + 3 2,3-Dihydroxybenzoate + 3 L-Serine <=> Enterochelin + 6 AMP + 6 Diphosphate (R07644, EC 6.3.2.14). Catalysed by bifunctional isochorismate lyase / aryl carrier protein: entB; enterobactin synthetase component D / holo-[acyl-carrier protein] synthase: pcpS (AvCA6_33280); 2,3-dihydroxybenzoate---[aryl-carrier protein] ligase: entE (AvCA6_21210).
